Cardiolipin Biosynthesis CL(10:0/15:1(9Z)/16:0/27:1(9Z)) (PW005071)

Organism: Saccharomyces cerevisiae S288C
Source: YMDB

Reactions of these enzymes among the pathway's metabolites:
1. PA(10:0/15:1(9Z)) + Hydrogen Ion + Cytidine triphosphate => Pyrophosphate + CDP-DG(10:0/15:1(9Z)); enzyme: Phosphatidate cytidylyltransferase (CDS1), Phosphatidate cytidylyltransferase, mitochondrial (TAM41)
2. CDP-DG(10:0/15:1(9Z)) + Glycerol 3-phosphate => PGP(16:0/16:0) + Hydrogen Ion + Cytidine monophosphate; enzyme: CDP-diacylglycerol--glycerol-3-phosphate 3-phosphatidyltransferase (PGS1)
3. PGP(16:0/16:0) + water => phosphate + PG(16:0/16:0); enzyme: Phosphatidylglycerophosphatase GEP4, mitochondrial (GEP4)
4. PG(16:0/16:0) + CDP-DG(16:0/27:1(9Z)) => Cytidine monophosphate + Hydrogen Ion + CL(10:0/15:1(9Z)/16:0/27:1(9Z)); enzyme: Cardiolipin synthase (CRD1)
5. CL(10:0/15:1(9Z)/16:0/27:1(9Z)) => 1-MLCL(0:0/16:0/16:0/16:0); enzyme: Cld1p (N1P9W4)
6. 2-MLCL(16:0/16:0/16:0/0:0) => CL(10:0/15:1(9Z)/16:0/27:1(9Z)); enzyme: Taz1p (N1NWI7)

Proteins:
Probable 1-acyl-sn-glycerol-3-phosphate acyltransferase (SLC1, YDL052C, P33333); Glycerol-3-phosphate O-acyltransferase 1 (GPT1, YBL011W, P32784); Glycerol-3-phosphate O-acyltransferase 2 (GPT2, YKR067W, P36148); Lysophospholipid acyltransferase (ALE1, YOR175C, Q08548); CDP-diacylglycerol--glycerol-3-phosphate 3-phosphatidyltransferase (PGS1, YCL004W, P25578); Phosphatidate cytidylyltransferase (CDS1, YBR029C, P38221); Cardiolipin synthase (CRD1, YDL142C, Q07560); Lipase 5 (TGL5, YOR081C, Q12043); Lipase 4 (TGL4, YKR089C, P36165); Phosphatidylglycerophosphatase GEP4, mitochondrial (GEP4, YHR100C, P38812); Taz1p (N1NWI7); Cld1p (N1P9W4); Mitochondrial distribution and morphology protein 35 (MDM35, YKL053C-A, O60200); Mitochondrial distribution and morphology protein 10 (MDM10, YAL010C, P18409); Maintenance of mitochondrial morphology protein 1 (MMM1, YLL006W, P41800); Mitochondrial distribution and morphology protein 34 (MDM34, YGL219C, P53083); Phosphatidate cytidylyltransferase, mitochondrial (TAM41, YGR046W, P53230); Protein UPS1, mitochondrial (UPS1, YLR193C, Q05776); Lysophosphatidic acid:oleoyl-CoA acyltransferase 1 (LOA1, YPR139C, Q06508); Mitochondrial distribution and morphology protein 12 (MDM12, YOL009C, Q92328)

Metabolites:
Coenzyme A; Glycerol 3-phosphate; Pyrophosphate; LPA(16:0/0:0); Cytidine triphosphate; Palmityl-CoA; Dihydroxyacetone phosphate; Cytidine monophosphate; NADPH; NADP; hexadec-2-enoyl-CoA; palmitoyl-CoA; hydron; water; phosphate; PA(16:0/16:1(9Z)); CL(10:0/15:1(9Z)/16:0/27:1(9Z)); 1-MLCL(0:0/16:0/16:0/16:0); 2-MLCL(16:0/16:0/16:0/0:0); CDP-DG(10:0/15:1(9Z)); CDP-DG(16:0/27:1(9Z)); PA(10:0/15:1(9Z)); PGP(16:0/16:0); PG(16:0/16:0); Glycerone phosphate